One subsystem of clo.ace.001 (qks1lver/mass), a genome-scale metabolic model of Clostridium acetobutylicum ATCC 824: 5 reactions and 3 genes.

1. pyrroline-5-carboxylate reductase, EC 1.5.1.2
   1.04 H+ + NADH + L-1-Pyrroline-3-hydroxy-5-carboxylate -> NAD+ + trans-4-Hydroxy-L-proline  (cytoplasm)
   Genes: CAC3252

2. pyrroline-5-carboxylate reductase, EC 1.5.1.2
   1.04 H+ + NADPH + L-1-Pyrroline-3-hydroxy-5-carboxylate -> NADP+ + trans-4-Hydroxy-L-proline  (cytoplasm)
   Genes: CAC3252

3. oxaloacetate decarboxylase|2-dehydro-3-deoxy-phosphogluconate aldolase|4-hydroxy-2-oxoglutarate aldolase, EC 4.1.1.3, 4.1.2.14, 4.1.3.16
   4-Hydroxy-2-oxoglutarate <-> Pyruvate + Glyoxylate  (cytoplasm)
   Genes: Unassigned

4. aspartate transaminase|4-hydroxyglutamate transaminase, EC 2.6.1.1, 2.6.1.23
   2-Oxoglutarate + L-erythro-4-Hydroxyglutamate <-> L-Glutamate + 4-Hydroxy-2-oxoglutarate  (cytoplasm)
   Genes: Unassigned

5. D-amino-acid transaminase, EC 2.6.1.21
   4-Hydroxy-2-oxoglutarate + D-Aspartate <-> Oxaloacetate + 0.01 H+ + L-erythro-4-Hydroxyglutamate  (cytoplasm)
   Genes: CAC0792

Subsystem: arginine and proline metabolism